One subsystem of Generated by homology with MetaCyc database (JunGeng/Microbiota-D3), a genome-scale metabolic model of Blautia hansenii DSM 20583: 3 reactions and 3 genes.

1. fumarase;fumarate hydratase;fumarase C;fumarase A;fumarase B, EC 4.2.1.2
   (S)-malate <=> fumarate + H2O  (system)
   Genes: CGC63_RS11240

2. citrate synthase, EC 2.3.3.16, 2.3.3.1
   acetyl-CoA + oxaloacetate + H2O => citrate + CoA + H+  (system)
   Genes: CGC63_RS11650

3. isocitrate dehydrogenase;NADP-dependent isocitrate dehydrogenase;NADP+-dependent isocitrate dehydrogenase, EC 1.1.1.42
   NADP+ + D-threo-isocitrate <=> 2-oxoglutarate + CO2 + NADPH  (system)
   Genes: CGC63_RS07530

Subsystem: TCA cycle I (prokaryotic)